UDP-N-acetyl-D-glucosamine biosynthesis II in an organism or community that the file does not name
Subsystem of Mada85 (Talon-Jost/SynCom), a genome-scale metabolic model of an organism or community that the file does not name. It holds 11 reactions and 7 genes.

1. ATP:D-glucose 6-phosphotransferase (rxn00216_c0), EC 2.7.1.1, 2.7.1.2
   D-Glucose + ATP => H+ + ADP + D-glucose-6-phosphate  (cytosol)
   Genes: gnl_DSMZ_unitig_0_quiver_consensus_1389024_1389956 or gnl_DSMZ_unitig_0_quiver_consensus_1389965_1390927 or gnl_DSMZ_unitig_0_quiver_consensus_1551657_1550896 or gnl_DSMZ_unitig_0_quiver_consensus_1924343_1925011
   KEGG R00299; MetaNetX MNXR100612

2. D-glucose-6-phosphate aldose-ketose-isomerase (rxn00558_c0), EC 5.3.1.9
   D-glucose-6-phosphate <=> D-fructose-6-phosphate  (cytosol)
   KEGG R00771; MetaNetX MNXR106678

3. L-glutamine:D-fructose-6-phosphate isomerase (deaminating) (rxn00555_c0), EC 2.6.1.16, 5.3.1.19
   L-Glutamine + D-fructose-6-phosphate <=> L-Glutamate + D-Glucosamine phosphate  (cytosol)
   Genes: gnl_DSMZ_unitig_0_quiver_consensus_2556633_2554777
   KEGG R00768; MetaNetX MNXR106675

4. L-glutamine:D-fructose-6-phosphate isomerase (deaminating) (rxn15064_c0), EC 2.6.1.16, 5.3.1.19
   L-Glutamine + 6-O-phosphonato-beta-D-fructofuranose <=> L-Glutamate + D-Glucosamine phosphate  (cytosol)
   Genes: gnl_DSMZ_unitig_0_quiver_consensus_2556633_2554777

5. beta-D-Glucose 6-phosphate ketol-isomerase (rxn02380_c0), EC 5.3.1.9
   beta-D-Glucose 6-phosphate <=> D-fructose-6-phosphate  (cytosol)

6. alpha-D-Glucose 6-phosphate ketol-isomerase (rxn01977_c0), EC 5.3.1.9
   D-glucose-6-phosphate <=> beta-D-Glucose 6-phosphate  (cytosol)

7. ATP:beta-D-glucose 6-phosphotransferase (rxn01169_c0), EC 2.7.1.1, 2.7.1.2
   beta-D-Glucose + ATP => H+ + ADP + beta-D-Glucose 6-phosphate  (cytosol)
   Genes: gnl_DSMZ_unitig_0_quiver_consensus_1389024_1389956 or gnl_DSMZ_unitig_0_quiver_consensus_1389965_1390927 or gnl_DSMZ_unitig_0_quiver_consensus_1551657_1550896 or gnl_DSMZ_unitig_0_quiver_consensus_1924343_1925011
   KEGG R01600; MetaNetX MNXR107081

8. N-Acetyl-D-glucosamine 1-phosphate 1,6-phosphomutase (rxn01505_c0), EC 5.4.2.3, 2.7.5.2
   N-Acetyl-D-glucosamine 6-phosphate <=> N-Acetyl-D-glucosamine1-phosphate  (cytosol)
   Genes: gnl_DSMZ_unitig_0_quiver_consensus_593722_595068

9. UTP:N-acetyl-alpha-D-glucosamine-1-phosphate uridylyltransferase (rxn00293_c0), EC 2.7.7.23
   UTP + N-Acetyl-D-glucosamine1-phosphate <=> PPi + UDP-N-acetylglucosamine  (cytosol)
   Genes: gnl_DSMZ_unitig_0_quiver_consensus_2597556_2596198

10. ATP:alpha-D-glucose 6-phosphotransferase (rxn15249_c0), EC 2.7.1.1, 2.7.1.2
   ATP + ALPHA-D-GLUCOSE => H+ + ADP + 6-O-phosphonato-alpha-D-glucopyranose  (cytosol)
   Genes: gnl_DSMZ_unitig_0_quiver_consensus_1389024_1389956 or gnl_DSMZ_unitig_0_quiver_consensus_1389965_1390927 or gnl_DSMZ_unitig_0_quiver_consensus_1551657_1550896 or gnl_DSMZ_unitig_0_quiver_consensus_1924343_1925011

11. alpha-D-Glucose 6-phosphate ketol-isomerase (rxn15364_c0), EC 5.3.1.9
   6-O-phosphonato-alpha-D-glucopyranose <=> 6-O-phosphonato-beta-D-fructofuranose  (cytosol)

Genes: gnl_DSMZ_unitig_0_quiver_consensus_1389024_1389956, gnl_DSMZ_unitig_0_quiver_consensus_1389965_1390927, gnl_DSMZ_unitig_0_quiver_consensus_1551657_1550896, gnl_DSMZ_unitig_0_quiver_consensus_1924343_1925011, gnl_DSMZ_unitig_0_quiver_consensus_2597556_2596198, gnl_DSMZ_unitig_0_quiver_consensus_2556633_2554777, gnl_DSMZ_unitig_0_quiver_consensus_593722_595068